Propanoate metabolism in an organism or community that the file does not name
Subsystem of 1496.6004.PATRIC.KEGGprot.bhi (csbl/cdifficile_diet_interactions), a genome-scale metabolic model of an organism or community that the file does not name. It holds 8 reactions and 13 genes.
The model file names no subsystems; reactions are grouped by the subsystem or pathway that their identifiers have in BiGG, VMH, KEGG or MetaCyc, so a group may be only a fragment of its pathway.
Identifiers like tgg:A3K92_07265 are KEGG genes, often of other species, which seem to stand in for this genome's matching genes.

- Propionate + ATP + CoA ⇌ ADP + Phosphate + Propionyl-CoA in the cytosol. Propanoate:CoA ligase (ADP-forming) (EC 6.2.1.13), encoded by tgg:A3K92_07265.
- Propionyl-CoA + Phosphate ⇌ Propionyl phosphate + CoA in the cytosol. PTAALT-RXN (EC 2.3.1.-, 2.3.1.222, 2.3.1.8), encoded by cdc:CD196_2524 or rtg:NCTC13098_06494 or pdc:CDIF630_02124.
- ATP + Propionate ⇌ ADP + Propionyl phosphate in the cytosol. ATP:propanoate phosphotransferase (EC 2.7.2.1, 2.7.2.15), encoded by cdf:CD630_11750.
- 2-Hydroxybutyrate + NAD ⇌ 2-Oxobutyrate + NADH + H+ in the cytosol. 2-Hydroxybutyrate:NAD+ oxidoreductase (EC 1.1.1.27), encoded by cdf:CD630_21640.
- Lactoyl-CoA ⇌ Acrylyl-CoA + H2O in the cytosol. Lactoyl-CoA hydro-lyase (EC 4.2.1.54), encoded by meg:DKB62_04100 or dmi:Desmer_1800 or cno:NT01CX_2368.
- Propanal + NADH + H+ ⇌ Optal + NAD in the cytosol. Propane-1,3-diol:NAD+ 1-oxidoreductase (EC 1.1.1.1, 1.1.1.202), encoded by pdc:CDIF630_02111.
- Acetate + Acetoacetyl-CoA ⇌ Acetyl-CoA + Acetoacetate in the cytosol. Acetoacetyl-CoA:acetate CoA-transferase (EC 2.8.3.-, 2.8.3.8), encoded by cdc:CD196_2518 or cdf:CD630_26780.
- Glycerone-phosphate → Phosphate + 2-Oxopropanal in the cytosol. Glycerone-Phosphate Phosphate-Lyase (Methylglyoxal-Forming) (EC 4.2.3.3), encoded by cdf:CD630_11530.